# alpha-Linolenic acid metabolism - Mycobacterium tuberculosis KZN 4207
KEGG pathway mtk00592
Organism: Mycobacterium tuberculosis KZN 4207 (Prokaryotes > Bacteria > Actinomycetota > Mycobacterium)
The steps and any description are KEGG's general ones. This genome's genes are matched to them by orthology.
Class: Metabolism > Lipid metabolism

Reactions
  3-Oxo-OPC8-CoA => OPC6-CoA. OPC6-CoA + Acetyl-CoA <=> CoA + 3-Oxo-OPC8-CoA (R07891, EC 2.3.1.16). Catalysed by acetyl-CoA acyltransferase: TBSG_01193, TBSG_03612, TBSG_03622.
  3-Oxo-OPC6-CoA => OPC4-CoA. OPC4-CoA + Acetyl-CoA <=> CoA + 3-Oxo-OPC6-CoA (R07895, EC 2.3.1.16). Catalysed by acetyl-CoA acyltransferase: TBSG_01193, TBSG_03612, TBSG_03622.
  3-Oxo-OPC4-CoA => (+)-7-Isojasmonic acid CoA. (+)-7-Isojasmonic acid CoA + Acetyl-CoA <=> CoA + 3-Oxo-OPC4-CoA (R07899, EC 2.3.1.16). Catalysed by acetyl-CoA acyltransferase: TBSG_01193, TBSG_03612, TBSG_03622.
